AGORA2 Helicobacter pylori Hp P 25d: Fatty acid synthesis
Organism: Helicobacter pylori Hp P 25d
99 reactions and 6 genes.
Reactions are grouped by the subsystem they have in other AGORA2 strains.

- 2-methylpropionyl-ACP,isobutyryl-ACP + proton + Malonyl-[acyl-carrier protein] → 4-methyl-3-oxo-pentanoyl-ACP + acyl carrier protein + Carbon dioxide in the cytoplasm. 2-methylpropionyl-ACPmalonyl-[acyl-carrier-protein] C-acyltransferase (decarboxylating) (EC 2.3.1.41), encoded by AYS40_RS04575 and AYS40_RS02185. MetaNetX MNXR47568.
- 4-methyl-3-oxo-pentanoyl-ACP + proton + Nicotinamide adenine dinucleotide phosphate - reduced ⇌ 4-methyl-3-hydroxy-pentanoyl-ACP + Nicotinamide adenine dinucleotide phosphate in the cytoplasm. 4-methyl-3-oxo-pentanoyl-ACPNADP+ oxidoreductase (EC 1.1.1.100), encoded by AYS40_RS04585 or AYS40_RS06985. MetaNetX MNXR27684.
- 3-methylbutanoyl-ACP,isovaleryl-ACP + proton + Malonyl-[acyl-carrier protein] → 5-methyl-3-oxo-hexanoyl-ACP + acyl carrier protein + Carbon dioxide in the cytoplasm. 3-methylbutanoyl-ACPmalonyl-[acyl-carrier-protein] C-acyltransferase (decarboxylating) (EC 2.3.1.41), encoded by AYS40_RS02185 and AYS40_RS04575. MetaNetX MNXR47561.
- 5-methyl-3-oxo-hexanoyl-ACP + proton + Nicotinamide adenine dinucleotide phosphate - reduced ⇌ 5-methyl-3-hydroxy-hexanoyl-ACP + Nicotinamide adenine dinucleotide phosphate in the cytoplasm. 5-methyl-3-oxo-hexanoyl-ACPNADP+ oxidoreductase (EC 1.1.1.100), encoded by AYS40_RS04585 or AYS40_RS06985. MetaNetX MNXR27659.
- 5-methyl-3-hydroxy-hexanoyl-ACP → 5-methyl-trans-hex-2-enoyl-ACP + Water in the cytoplasm. 5-methyl-3-hydroxy-hexanoyl-ACP hydro-lyase (EC 4.2.1.59), no gene assigned. MetaNetX MNXR27660.
- 5-methyl-trans-hex-2-enoyl-ACP + proton + Nicotinamide adenine dinucleotide - reduced → 5-methyl-hexanoyl-ACP + Nicotinamide adenine dinucleotide in the cytoplasm. 5-methyl-trans-hex-2-enoyl-ACPNAD+ oxidoreductase (A-specific) (EC 1.3.1.9), encoded by AYS40_RS02030. MetaNetX MNXR27713.
- 5-methyl-hexanoyl-ACP + proton + Malonyl-[acyl-carrier protein] → 7-methyl-3-oxo-octanoyl-ACP + acyl carrier protein + Carbon dioxide in the cytoplasm. 5-methyl-hexanoyl-ACPmalonyl-[acyl-carrier-protein] C-acyltransferase (decarboxylating) (EC 2.3.1.41), encoded by AYS40_RS04575 and AYS40_RS02185. MetaNetX MNXR47562.
- 7-methyl-3-oxo-octanoyl-ACP + proton + Nicotinamide adenine dinucleotide phosphate - reduced ⇌ 7-methyl-3-hydroxy-octanoyl-ACP + Nicotinamide adenine dinucleotide phosphate in the cytoplasm. 7-methyl-3-oxo-octanoyl-ACPNADP+ oxidoreductase (EC 1.1.1.100), encoded by AYS40_RS04585 or AYS40_RS06985. MetaNetX MNXR27663.
- 7-methyl-3-hydroxy-octanoyl-ACP → 7-methyl-trans-oct-2-enoyl-ACP + Water in the cytoplasm. 7-methyl-3-hydroxy-octanoyl-ACP hydro-lyase (EC 4.2.1.59), no gene assigned. MetaNetX MNXR27664.
- 7-methyl-trans-oct-2-enoyl-ACP + proton + Nicotinamide adenine dinucleotide - reduced → 7-methyl-octanoyl-ACP + Nicotinamide adenine dinucleotide in the cytoplasm. 7-methyl-trans-oct-2-enoyl-ACPNAD+ oxidoreductase (A-specific) (EC 1.3.1.9), encoded by AYS40_RS02030. MetaNetX MNXR27714.
- 7-methyl-octanoyl-ACP + proton + Malonyl-[acyl-carrier protein] → 9-methyl-3-oxo-decanoyl-ACP + acyl carrier protein + Carbon dioxide in the cytoplasm. 7-methyl-octanoyl-ACPmalonyl-[acyl-carrier-protein] C-acyltransferase (decarboxylating) (EC 2.3.1.41), encoded by AYS40_RS02185 and AYS40_RS04575. MetaNetX MNXR47563.
- 9-methyl-3-oxo-decanoyl-ACP + proton + Nicotinamide adenine dinucleotide phosphate - reduced ⇌ 9-methyl-3-hydroxy-decanoyl-ACP + Nicotinamide adenine dinucleotide phosphate in the cytoplasm. 9-methyl-3-oxo-decanoyl-ACPNADP+ oxidoreductase (EC 1.1.1.100), encoded by AYS40_RS04585 or AYS40_RS06985. MetaNetX MNXR27667.
- 9-methyl-3-hydroxy-decanoyl-ACP → 9-methyl-trans-dec-2-enoyl-ACP + Water in the cytoplasm. 9-methyl-3-hydroxy-decanoyl-ACP hydro-lyase (EC 4.2.1.59), no gene assigned. MetaNetX MNXR27668.
- 9-methyl-trans-dec-2-enoyl-ACP + proton + Nicotinamide adenine dinucleotide - reduced → 9-methyl-decanoyl-ACP + Nicotinamide adenine dinucleotide in the cytoplasm. 9-methyl-trans-dec-2-enoyl-ACPNAD+ oxidoreductase (A-specific) (EC 1.3.1.9), encoded by AYS40_RS02030. MetaNetX MNXR27715.
- 9-methyl-decanoyl-ACP + proton + Malonyl-[acyl-carrier protein] → 11-methyl-3-oxo-dodecanoyl-ACP + acyl carrier protein + Carbon dioxide in the cytoplasm. 9-methyl-decanoyl-ACPmalonyl-[acyl-carrier-protein] C-acyltransferase (decarboxylating) (EC 2.3.1.41), encoded by AYS40_RS04575 and AYS40_RS02185. MetaNetX MNXR47564.
- 11-methyl-3-oxo-dodecanoyl-ACP + proton + Nicotinamide adenine dinucleotide phosphate - reduced ⇌ 11-methyl-3-hydroxy-dodecanoyl-ACP + Nicotinamide adenine dinucleotide phosphate in the cytoplasm. 11-methyl-3-oxo-dodecanoyl-ACPNADP+ oxidoreductase (EC 1.1.1.100), encoded by AYS40_RS06985 or AYS40_RS04585. MetaNetX MNXR27671.
- 11-methyl-3-hydroxy-dodecanoyl-ACP → 11-methyl-trans-dodec-2-enoyl-ACP + Water in the cytoplasm. 11-methyl-3-hydroxy-dodecanoyl-ACP hydro-lyase (EC 4.2.1.59), no gene assigned. MetaNetX MNXR27672.
- 11-methyl-trans-dodec-2-enoyl-ACP + proton + Nicotinamide adenine dinucleotide - reduced → 11-methyl-dodecanoyl-ACP + Nicotinamide adenine dinucleotide in the cytoplasm. 11-methyl-trans-dodec-2-enoyl-ACPNAD+ oxidoreductase (A-specific) (EC 1.3.1.9), encoded by AYS40_RS02030. MetaNetX MNXR27716.
- 11-methyl-dodecanoyl-ACP + proton + Malonyl-[acyl-carrier protein] → 13-methyl-3-oxo-tetra-decanoyl-ACP + acyl carrier protein + Carbon dioxide in the cytoplasm. 11-methyl-dodecanoyl-ACPmalonyl-[acyl-carrier-protein] C-acyltransferase (decarboxylating) (EC 2.3.1.41), encoded by AYS40_RS04575 and AYS40_RS02185. MetaNetX MNXR47565.
- 13-methyl-3-oxo-tetra-decanoyl-ACP + proton + Nicotinamide adenine dinucleotide phosphate - reduced ⇌ 13-methyl-3-hydroxy-tetra-decanoyl-ACP + Nicotinamide adenine dinucleotide phosphate in the cytoplasm. 13-methyl-3-oxo-tetra-decanoyl-ACPNADP+ oxidoreductase (EC 1.1.1.100), encoded by AYS40_RS06985 or AYS40_RS04585. MetaNetX MNXR27675.
- 13-methyl-3-hydroxy-tetra-decanoyl-ACP → 13-methyl-trans-tetra-dec-2-enoyl-ACP + Water in the cytoplasm. 13-methyl-3-hydroxy-tetra-decanoyl-ACP hydro-lyase (EC 4.2.1.59), no gene assigned. MetaNetX MNXR27676.
- 13-methyl-trans-tetra-dec-2-enoyl-ACP + proton + Nicotinamide adenine dinucleotide - reduced → 13-methyl-tetra-decanoyl-ACP + Nicotinamide adenine dinucleotide in the cytoplasm. 13-methyl-trans-tetra-dec-2-enoyl-ACPNAD+ oxidoreductase (A-specific) (EC 1.3.1.9), encoded by AYS40_RS02030. MetaNetX MNXR27717.
- 13-methyl-tetra-decanoyl-ACP + proton + Malonyl-[acyl-carrier protein] → 15-methyl-3-oxo-hexa-decanoyl-ACP + acyl carrier protein + Carbon dioxide in the cytoplasm. 13-methyl-tetra-decanoyl-ACPmalonyl-[acyl-carrier-protein] C-acyltransferase (decarboxylating) (EC 2.3.1.41), encoded by AYS40_RS04575 and AYS40_RS02185. MetaNetX MNXR47566.
- 15-methyl-3-oxo-hexa-decanoyl-ACP + proton + Nicotinamide adenine dinucleotide phosphate - reduced ⇌ 15-methyl-3-hydroxy-hexa-decanoyl-ACP + Nicotinamide adenine dinucleotide phosphate in the cytoplasm. 15-methyl-3-oxo-hexa-decanoyl-ACPNADP+ oxidoreductase (EC 1.1.1.100), encoded by AYS40_RS04585 or AYS40_RS06985. MetaNetX MNXR27679.
- 15-methyl-3-hydroxy-hexa-decanoyl-ACP → 15-methyl-trans-hexa-dec-2-enoyl-ACP + Water in the cytoplasm. 15-methyl-3-hydroxy-hexa-decanoyl-ACP hydro-lyase (EC 4.2.1.59), no gene assigned. MetaNetX MNXR27680.
- 15-methyl-trans-hexa-dec-2-enoyl-ACP + proton + Nicotinamide adenine dinucleotide - reduced → 15-methyl-hexa-decanoyl-ACP + Nicotinamide adenine dinucleotide in the cytoplasm. 15-methyl-trans-hexa-dec-2-enoyl-ACPNAD+ oxidoreductase (A-specific) (EC 1.3.1.9), encoded by AYS40_RS02030. MetaNetX MNXR27718.
- 2-methylbutanoyl-ACP,2-methylbutyryl-ACP + proton + Malonyl-[acyl-carrier protein] → 4-methyl-3-oxo-hexanoyl-ACP + acyl carrier protein + Carbon dioxide in the cytoplasm. 4-methyl-3-oxo-hexanoyl-ACPmalonyl-[acyl-carrier-protein] C-acyltransferase (decarboxylating) (EC 2.3.1.41), encoded by AYS40_RS04575 and AYS40_RS02185. MetaNetX MNXR47554.
- 4-methyl-3-oxo-hexanoyl-ACP + proton + Nicotinamide adenine dinucleotide phosphate - reduced ⇌ 4-methyl-3-hydroxy-hexanoyl-ACP + Nicotinamide adenine dinucleotide phosphate in the cytoplasm. 4-methyl-3-oxo-hexanoyl-ACPNADP+ oxidoreductase (EC 1.1.1.100), encoded by AYS40_RS04585 or AYS40_RS06985. MetaNetX MNXR27634.
- 4-methyl-3-hydroxy-hexanoyl-ACP → 4-methyl-trans-hex-2-enoyl-ACP + Water in the cytoplasm. 4-methyl-3-hydroxy-hexanoyl-ACP hydro-lyase (EC 4.2.1.59), no gene assigned. MetaNetX MNXR27635.
- 4-methyl-trans-hex-2-enoyl-ACP + proton + Nicotinamide adenine dinucleotide - reduced → 4-methyl-hexanoyl-ACP + Nicotinamide adenine dinucleotide in the cytoplasm. 4-methyl-trans-hex-2-enoyl-ACPNAD+ oxidoreductase (A-specific) (EC 1.3.1.9), encoded by AYS40_RS02030. MetaNetX MNXR27707.
- 4-methyl-hexanoyl-ACP + proton + Malonyl-[acyl-carrier protein] → 6-methyl-3-oxo-octanoyl-ACP + acyl carrier protein + Carbon dioxide in the cytoplasm. 4-methyl-hexanoyl-ACPmalonyl-[acyl-carrier-protein] C-acyltransferase (decarboxylating) (EC 2.3.1.41), encoded by AYS40_RS04575 and AYS40_RS02185. MetaNetX MNXR47555.
- 6-methyl-3-oxo-octanoyl-ACP + proton + Nicotinamide adenine dinucleotide phosphate - reduced ⇌ 6-methyl-3-hydroxy-octanoyl-ACP + Nicotinamide adenine dinucleotide phosphate in the cytoplasm. 6-methyl-3-oxo-octanoyl-ACPNADP+ oxidoreductase (EC 1.1.1.100), encoded by AYS40_RS06985 or AYS40_RS04585. MetaNetX MNXR27638.
- 6-methyl-3-hydroxy-octanoyl-ACP → 6-methyl-trans-oct-2-enoyl-ACP + Water in the cytoplasm. 6-methyl-3-hydroxy-octanoyl-ACP hydro-lyase (EC 4.2.1.59), no gene assigned. MetaNetX MNXR27639.
- 6-methyl-trans-oct-2-enoyl-ACP + proton + Nicotinamide adenine dinucleotide - reduced → 6-methyl-octanoyl-ACP + Nicotinamide adenine dinucleotide in the cytoplasm. 6-methyl-trans-oct-2-enoyl-ACPNAD+ oxidoreductase (A-specific) (EC 1.3.1.9), encoded by AYS40_RS02030. MetaNetX MNXR27708.
- 6-methyl-octanoyl-ACP + proton + Malonyl-[acyl-carrier protein] → 8-methyl-3-oxo-decanoyl-ACP + acyl carrier protein + Carbon dioxide in the cytoplasm. 6-methyl-octanoyl-ACPmalonyl-[acyl-carrier-protein] C-acyltransferase (decarboxylating) (EC 2.3.1.41), encoded by AYS40_RS04575 and AYS40_RS02185. MetaNetX MNXR47556.
- 8-methyl-3-oxo-decanoyl-ACP + proton + Nicotinamide adenine dinucleotide phosphate - reduced ⇌ 8-methyl-3-hydroxy-decanoyl-ACP + Nicotinamide adenine dinucleotide phosphate in the cytoplasm. 8-methyl-3-oxo-decanoyl-ACPNADP+ oxidoreductase (EC 1.1.1.100), encoded by AYS40_RS04585 or AYS40_RS06985. MetaNetX MNXR27642.
- 8-methyl-3-hydroxy-decanoyl-ACP → 8-methyl-trans-dec-2-enoyl-ACP + Water in the cytoplasm. 8-methyl-3-hydroxy-decanoyl-ACP hydro-lyase (EC 4.2.1.59), no gene assigned. MetaNetX MNXR27643.
- 8-methyl-trans-dec-2-enoyl-ACP + proton + Nicotinamide adenine dinucleotide - reduced → 8-methyl-decanoyl-ACP + Nicotinamide adenine dinucleotide in the cytoplasm. 8-methyl-trans-dec-2-enoyl-ACPNAD+ oxidoreductase (A-specific) (EC 1.3.1.9), encoded by AYS40_RS02030. MetaNetX MNXR27709.
- 8-methyl-decanoyl-ACP + proton + Malonyl-[acyl-carrier protein] → 10-methyl-3-oxo-dodecanoyl-ACP + acyl carrier protein + Carbon dioxide in the cytoplasm. 8-methyl-decanoyl-ACPmalonyl-[acyl-carrier-protein] C-acyltransferase (decarboxylating) (EC 2.3.1.41), encoded by AYS40_RS04575 and AYS40_RS02185. MetaNetX MNXR47557.
- 10-methyl-3-oxo-dodecanoyl-ACP + proton + Nicotinamide adenine dinucleotide phosphate - reduced ⇌ 10-methyl-3-hydroxy-dodecanoyl-ACP + Nicotinamide adenine dinucleotide phosphate in the cytoplasm. 10-methyl-3-oxo-dodecanoyl-ACPNADP+ oxidoreductase (EC 1.1.1.100), encoded by AYS40_RS06985 or AYS40_RS04585. MetaNetX MNXR27646.
- 10-methyl-3-hydroxy-dodecanoyl-ACP → 10-methyl-trans-dodec-2-enoyl-ACP + Water in the cytoplasm. 10-methyl-3-hydroxy-dodecanoyl-ACP hydro-lyase (EC 4.2.1.59), no gene assigned. MetaNetX MNXR27647.
- 10-methyl-trans-dodec-2-enoyl-ACP + proton + Nicotinamide adenine dinucleotide - reduced → 10-methyl-dodecanoyl-ACP + Nicotinamide adenine dinucleotide in the cytoplasm. 10-methyl-trans-dodec-2-enoyl-ACPNAD+ oxidoreductase (A-specific) (EC 1.3.1.9), encoded by AYS40_RS02030. MetaNetX MNXR27710.
- 10-methyl-dodecanoyl-ACP + proton + Malonyl-[acyl-carrier protein] → 12-methyl-3-oxo-tetra-decanoyl-ACP + acyl carrier protein + Carbon dioxide in the cytoplasm. 10-methyl-dodecanoyl-ACPmalonyl-[acyl-carrier-protein] C-acyltransferase (decarboxylating) (EC 2.3.1.41), encoded by AYS40_RS02185 and AYS40_RS04575. MetaNetX MNXR47558.
- 12-methyl-3-oxo-tetra-decanoyl-ACP + proton + Nicotinamide adenine dinucleotide phosphate - reduced ⇌ 12-methyl-3-hydroxy-tetra-decanoyl-ACP + Nicotinamide adenine dinucleotide phosphate in the cytoplasm. 12-methyl-3-oxo-tetra-decanoyl-ACPNADP+ oxidoreductase (EC 1.1.1.100), encoded by AYS40_RS04585 or AYS40_RS06985. MetaNetX MNXR27650.
- 12-methyl-3-hydroxy-tetra-decanoyl-ACP → 12-methyl-trans-tetra-dec-2-enoyl-ACP + Water in the cytoplasm. 12-methyl-3-hydroxy-tetra-decanoyl-ACP hydro-lyase (EC 4.2.1.59), no gene assigned. MetaNetX MNXR27651.
- 12-methyl-trans-tetra-dec-2-enoyl-ACP + proton + Nicotinamide adenine dinucleotide - reduced → 12-methyl-tetra-decanoyl-ACP + Nicotinamide adenine dinucleotide in the cytoplasm. 12-methyl-trans-tetra-dec-2-enoyl-ACPNAD+ oxidoreductase (A-specific) (EC 1.3.1.9), encoded by AYS40_RS02030. MetaNetX MNXR27711.
- 12-methyl-tetra-decanoyl-ACP + proton + Malonyl-[acyl-carrier protein] → 14-methyl-3-oxo-hexa-decanoyl-ACP + acyl carrier protein + Carbon dioxide in the cytoplasm. 12-methyl-tetra-decanoyl-ACPmalonyl-[acyl-carrier-protein] C-acyltransferase (decarboxylating) (EC 2.3.1.41), encoded by AYS40_RS04575 and AYS40_RS02185. MetaNetX MNXR47559.
- 14-methyl-3-oxo-hexa-decanoyl-ACP + proton + Nicotinamide adenine dinucleotide phosphate - reduced ⇌ 14-methyl-3-hydroxy-hexa-decanoyl-ACP + Nicotinamide adenine dinucleotide phosphate in the cytoplasm. 14-methyl-3-oxo-hexa-decanoyl-ACPNADP+ oxidoreductase (EC 1.1.1.100), encoded by AYS40_RS04585 or AYS40_RS06985. MetaNetX MNXR27654.
- 14-methyl-3-hydroxy-hexa-decanoyl-ACP → 14-methyl-trans-hexa-dec-2-enoyl-ACP + Water in the cytoplasm. 14-methyl-3-hydroxy-hexa-decanoyl-ACP hydro-lyase (EC 4.2.1.59), no gene assigned. MetaNetX MNXR27655.
- 14-methyl-trans-hexa-dec-2-enoyl-ACP + proton + Nicotinamide adenine dinucleotide - reduced → 14-methyl-hexa-decanoyl-ACP + Nicotinamide adenine dinucleotide in the cytoplasm. 14-methyl-trans-hexa-dec-2-enoyl-ACPNAD+ oxidoreductase (A-specific) (EC 1.3.1.9), encoded by AYS40_RS02030. MetaNetX MNXR27712.
- 10-methyl-trans-undec-2-enoyl-ACP + proton + Nicotinamide adenine dinucleotide - reduced → 10-methyl-undecanoyl-ACP + Nicotinamide adenine dinucleotide in the cytoplasm. 10-methyl-trans-undec-2-enoyl-ACPNAD+ oxidoreductase (A-specific) (EC 1.3.1.9), encoded by AYS40_RS02030. MetaNetX MNXR27722.
- 10-methyl-undecanoyl-ACP + proton + Malonyl-[acyl-carrier protein] → 12-methyl-3-oxo-tridecanoyl-ACP + acyl carrier protein + Carbon dioxide in the cytoplasm. 10-methyl-undecanoyl-ACPmalonyl-[acyl-carrier-protein] C-acyltransferase (decarboxylating) (EC 2.3.1.41), encoded by AYS40_RS02185 and AYS40_RS04575. MetaNetX MNXR47572.
- 12-methyl-3-oxo-tridecanoyl-ACP + proton + Nicotinamide adenine dinucleotide phosphate - reduced ⇌ 12-methyl-3-hydroxy-tridecanoyl-ACP + Nicotinamide adenine dinucleotide phosphate in the cytoplasm. 12-methyl-3-oxo-tridecanoyl-ACPNADP+ oxidoreductase (EC 1.1.1.100), encoded by AYS40_RS04585 or AYS40_RS06985. MetaNetX MNXR27700.
- 12-methyl-trans-tridec-2-enoyl-ACP + proton + Nicotinamide adenine dinucleotide - reduced → 12-methyl-tridecanoyl-ACP + Nicotinamide adenine dinucleotide in the cytoplasm. 12-methyl-trans-tridec-2-enoyl-ACPNAD+ oxidoreductase (A-specific) (EC 1.3.1.9), encoded by AYS40_RS02030. MetaNetX MNXR27723.
- 12-methyl-tridecanoyl-ACP + proton + Malonyl-[acyl-carrier protein] → 14-methyl-3-oxo-pentadecanoyl-ACP + acyl carrier protein + Carbon dioxide in the cytoplasm. 12-methyl-tridecanoyl-ACPmalonyl-[acyl-carrier-protein] C-acyltransferase (decarboxylating) (EC 2.3.1.41), encoded by AYS40_RS02185 and AYS40_RS04575. MetaNetX MNXR47573.
- 14-methyl-3-oxo-pentadecanoyl-ACP + proton + Nicotinamide adenine dinucleotide phosphate - reduced ⇌ 14-methyl-3-hydroxy-pentadecanoyl-ACP + Nicotinamide adenine dinucleotide phosphate in the cytoplasm. 14-methyl-3-oxo-pentadecanoyl-ACPNADP+ oxidoreductase (EC 1.1.1.100), encoded by AYS40_RS04585 or AYS40_RS06985. MetaNetX MNXR27704.
- 14-methyl-trans-pentadec-2-enoyl-ACP + proton + Nicotinamide adenine dinucleotide - reduced → 14-methyl-pentadecanoyl-ACP + Nicotinamide adenine dinucleotide in the cytoplasm. 14-methyl-trans-pentadec-2-enoyl-ACPNAD+ oxidoreductase (A-specific) (EC 1.3.1.9), encoded by AYS40_RS02030. MetaNetX MNXR27724.
- proton + Nicotinamide adenine dinucleotide - reduced + trans-Hexadec-2-enoyl-[acyl-carrier protein] → Nicotinamide adenine dinucleotide + Palmitoyl-ACP (n-C16:0ACP) in the cytoplasm. enoyl-[acyl-carrier-protein] reductase (NADH) (n-C16:0) (EC 1.3.1.9), encoded by AYS40_RS02030. MetaNetX MNXR74372.
- proton + Malonyl-[acyl-carrier protein] + Palmitoyl-ACP (n-C16:0ACP) → 3-Oxooctadecanoyl-[acyl-carrier protein] + acyl carrier protein + Carbon dioxide in the cytoplasm. 3-oxoacyl-[acyl-carrier-protein] synthase (n-C18:0) (EC 2.3.1.41), encoded by AYS40_RS02185 and AYS40_RS04575. MetaNetX MNXR79893.
- 3-Oxooctadecanoyl-[acyl-carrier protein] + proton + Nicotinamide adenine dinucleotide phosphate - reduced ⇌ (R)-3-Hydroxyoctadecanoyl-[acyl-carrier protein] + Nicotinamide adenine dinucleotide phosphate in the cytoplasm. 3-oxoacyl-[acyl-carrier-protein] reductase (n-C18:0) (EC 1.1.1.100), encoded by AYS40_RS06985 or AYS40_RS04585. MetaNetX MNXR27735.
- proton + Nicotinamide adenine dinucleotide - reduced + trans-octadec-2-enoyl-[acyl-carrier protein] → Nicotinamide adenine dinucleotide + Octadecanoyl-ACP (n-C18:0ACP) in the cytoplasm. enoyl-[acyl-carrier-protein] reductase (NADH) (n-C18:0) (EC 1.3.1.9), encoded by AYS40_RS02030. MetaNetX MNXR27738.
- 4-methyl-trans-pent-2-enoyl-ACP + proton + Nicotinamide adenine dinucleotide - reduced → 4-methyl-pentanoyl-ACP + Nicotinamide adenine dinucleotide in the cytoplasm. 4-methyl-trans-pent-2-enoyl-ACPNAD+ oxidoreductase (A-specific) (EC 1.3.1.9), encoded by AYS40_RS02030. MetaNetX MNXR27719.
- 4-methyl-pentanoyl-ACP + proton + Malonyl-[acyl-carrier protein] → 6-methyl-3-oxo-heptanoyl-ACP + acyl carrier protein + Carbon dioxide in the cytoplasm. 4-methyl-pentanoyl-ACPmalonyl-[acyl-carrier-protein] C-acyltransferase (decarboxylating) (EC 2.3.1.41), encoded by AYS40_RS02185 and AYS40_RS04575. MetaNetX MNXR47569.
- 6-methyl-3-oxo-heptanoyl-ACP + proton + Nicotinamide adenine dinucleotide phosphate - reduced ⇌ 6-methyl-3-hydroxy-heptanoyl-ACP + Nicotinamide adenine dinucleotide phosphate in the cytoplasm. 6-methyl-3-oxo-heptanoyl-ACPNADP+ oxidoreductase (EC 1.1.1.100), encoded by AYS40_RS04585 or AYS40_RS06985. MetaNetX MNXR27688.
- 6-methyl-trans-hept-2-enoyl-ACP + proton + Nicotinamide adenine dinucleotide - reduced → 6-methyl-heptanoyl-ACP + Nicotinamide adenine dinucleotide in the cytoplasm. 6-methyl-trans-hept-2-enoyl-ACPNAD+ oxidoreductase (A-specific) (EC 1.3.1.9), encoded by AYS40_RS02030. MetaNetX MNXR27720.
- 6-methyl-heptanoyl-ACP + proton + Malonyl-[acyl-carrier protein] → 8-methyl-3-oxo-nonanoyl-ACP + acyl carrier protein + Carbon dioxide in the cytoplasm. 6-methyl-heptanoyl-ACPmalonyl-[acyl-carrier-protein] C-acyltransferase (decarboxylating) (EC 2.3.1.41), encoded by AYS40_RS04575 and AYS40_RS02185. MetaNetX MNXR47570.
- 8-methyl-3-oxo-nonanoyl-ACP + proton + Nicotinamide adenine dinucleotide phosphate - reduced ⇌ 8-methyl-3-hydroxy-nonanoyl-ACP + Nicotinamide adenine dinucleotide phosphate in the cytoplasm. 8-methyl-3-oxo-nonanoyl-ACPNADP+ oxidoreductase (EC 1.1.1.100), encoded by AYS40_RS04585 or AYS40_RS06985. MetaNetX MNXR27692.
- 8-methyl-trans-non-2-enoyl-ACP + proton + Nicotinamide adenine dinucleotide - reduced → 8-methyl-nonanoyl-ACP + Nicotinamide adenine dinucleotide in the cytoplasm. 8-methyl-trans-non-2-enoyl-ACPNAD+ oxidoreductase (A-specific) (EC 1.3.1.9), encoded by AYS40_RS02030. MetaNetX MNXR27721.
- 8-methyl-nonanoyl-ACP + proton + Malonyl-[acyl-carrier protein] → 10-methyl-3-oxo-undecanoyl-ACP + acyl carrier protein + Carbon dioxide in the cytoplasm. 8-methyl-nonanoyl-ACPmalonyl-[acyl-carrier-protein] C-acyltransferase (decarboxylating) (EC 2.3.1.41), encoded by AYS40_RS02185 and AYS40_RS04575. MetaNetX MNXR47571.
- 10-methyl-3-oxo-undecanoyl-ACP + proton + Nicotinamide adenine dinucleotide phosphate - reduced ⇌ 10-methyl-3-hydroxy-undecanoyl-ACP + Nicotinamide adenine dinucleotide phosphate in the cytoplasm. 10-methyl-3-oxo-undecanoyl-ACPNADP+ oxidoreductase (EC 1.1.1.100), encoded by AYS40_RS04585 or AYS40_RS06985. MetaNetX MNXR27696.
- ATP + Coenzyme A + tetradecanoate (n-C14:0) → AMP + Diphosphate + Tetradecanoyl-CoA (n-C14:0CoA) in the cytoplasm. Fatty-Acid- Coenzyme A Ligase (Tetradecanoate) (EC 6.2.1.3), no gene assigned.
- Acetyl-ACP + proton + Malonyl-[acyl-carrier protein] → acyl carrier protein + Acetoacetyl-ACP + Carbon dioxide in the cytoplasm. beta-ketoacyl-ACP synthase (EC 2.3.1.41), encoded by AYS40_RS02185 and AYS40_RS04575. MetaNetX MNXR83172.
- Acetoacetyl-ACP + proton + Nicotinamide adenine dinucleotide phosphate - reduced ⇌ (3R)-3-Hydroxyacyl-[acyl-carrier protein] + Nicotinamide adenine dinucleotide phosphate in the cytoplasm. 3-oxoacyl-[acyl-carrier-protein] reductase (n-C4:0) (EC 1.1.1.100), encoded by AYS40_RS04585 or AYS40_RS06985 or WP_001160851.1. MetaNetX MNXR74285.
- (3R)-3-Hydroxyacyl-[acyl-carrier protein] → But-2-enoyl-[acyl-carrier protein] + Water in the cytoplasm. 3-hydroxyacyl-[acyl-carrier-protein] dehydratase (n-C4:0) (EC 4.2.1.59), no gene assigned. MetaNetX MNXR71008.
- But-2-enoyl-[acyl-carrier protein] + proton + Nicotinamide adenine dinucleotide - reduced → Butyryl-ACP (n-C4:0ACP) + Nicotinamide adenine dinucleotide in the cytoplasm. enoyl-[acyl-carrier-protein] reductase (NADH) (n-C4:0) (EC 1.3.1.9), encoded by AYS40_RS02030.
- Butyryl-ACP (n-C4:0ACP) + proton + Malonyl-[acyl-carrier protein] → 3-Oxohexanoyl-[acyl-carrier protein] + acyl carrier protein + Carbon dioxide in the cytoplasm. 3-oxoacyl-[acyl-carrier-protein] synthase (n-C6:0) (EC 2.3.1.41), encoded by AYS40_RS04575 and AYS40_RS02185. MetaNetX MNXR81385.
- 3-Oxohexanoyl-[acyl-carrier protein] + proton + Nicotinamide adenine dinucleotide phosphate - reduced ⇌ (R)-3-Hydroxyhexanoyl-[acyl-carrier protein] + Nicotinamide adenine dinucleotide phosphate in the cytoplasm. 3-oxoacyl-[acyl-carrier-protein] reductase (n-C6:0) (EC 1.1.1.100), encoded by AYS40_RS04585 or AYS40_RS06985 or WP_001160851.1. MetaNetX MNXR68190.
- (R)-3-Hydroxyhexanoyl-[acyl-carrier protein] → Water + trans-Hex-2-enoyl-[acyl-carrier protein] in the cytoplasm. 3-hydroxyacyl-[acyl-carrier-protein] dehydratase (n-C6:0) (EC 4.2.1.59), no gene assigned. MetaNetX MNXR68177.
- proton + Nicotinamide adenine dinucleotide - reduced + trans-Hex-2-enoyl-[acyl-carrier protein] → Hexanoyl-ACP (n-C6:0ACP) + Nicotinamide adenine dinucleotide in the cytoplasm. enoyl-[acyl-carrier-protein] reductase (NADH) (n-C6:0) (EC 1.3.1.9), encoded by AYS40_RS02030. MetaNetX MNXR68780.
- proton + Hexanoyl-ACP (n-C6:0ACP) + Malonyl-[acyl-carrier protein] → 3-Oxooctanoyl-[acyl-carrier protein] + acyl carrier protein + Carbon dioxide in the cytoplasm. 3-oxoacyl-[acyl-carrier-protein] synthase (n-C8:0) (EC 2.3.1.41), encoded by AYS40_RS04575 and AYS40_RS02185. MetaNetX MNXR81386.
- 3-Oxooctanoyl-[acyl-carrier protein] + proton + Nicotinamide adenine dinucleotide phosphate - reduced ⇌ (R)-3-Hydroxyoctanoyl-[acyl-carrier protein] + Nicotinamide adenine dinucleotide phosphate in the cytoplasm. 3-oxoacyl-[acyl-carrier-protein] reductase (n-C8:0) (EC 1.1.1.100), encoded by AYS40_RS06985 or AYS40_RS04585 or WP_001160851.1. MetaNetX MNXR68191.
- (R)-3-Hydroxyoctanoyl-[acyl-carrier protein] → Water + trans-Oct-2-enoyl-[acyl-carrier protein] in the cytoplasm. 3-hydroxyacyl-[acyl-carrier-protein] dehydratase (n-C8:0) (EC 4.2.1.59), no gene assigned. MetaNetX MNXR68178.
- proton + Nicotinamide adenine dinucleotide - reduced + trans-Oct-2-enoyl-[acyl-carrier protein] → Nicotinamide adenine dinucleotide + Octanoyl-ACP (n-C8:0ACP) in the cytoplasm. enoyl-[acyl-carrier-protein] reductase (NADH) (n-C8:0) (EC 1.3.1.9), encoded by AYS40_RS02030. MetaNetX MNXR68782.
- proton + Malonyl-[acyl-carrier protein] + Octanoyl-ACP (n-C8:0ACP) → 3-Oxodecanoyl-[acyl-carrier protein] + acyl carrier protein + Carbon dioxide in the cytoplasm. 3-oxoacyl-[acyl-carrier-protein] synthase (n-C10:0) (EC 2.3.1.41), encoded by AYS40_RS02185 and AYS40_RS04575. MetaNetX MNXR81380.
- 3-Oxodecanoyl-[acyl-carrier protein] + proton + Nicotinamide adenine dinucleotide phosphate - reduced ⇌ (R)-3-Hydroxydecanoyl-[acyl-carrier protein] + Nicotinamide adenine dinucleotide phosphate in the cytoplasm. 3-oxoacyl-[acyl-carrier-protein] reductase (n-C10:0) (EC 1.1.1.100), encoded by AYS40_RS04585 or AYS40_RS06985 or WP_001160851.1. MetaNetX MNXR68183.
- (R)-3-Hydroxydecanoyl-[acyl-carrier protein] → Water + trans-Dec-2-enoyl-[acyl-carrier protein] in the cytoplasm. 3-hydroxyacyl-[acyl-carrier-protein] dehydratase (n-C10:0) (EC 4.2.1.59), no gene assigned. MetaNetX MNXR68167.
- proton + Nicotinamide adenine dinucleotide - reduced + trans-Dec-2-enoyl-[acyl-carrier protein] → Decanoyl-ACP (n-C10:0ACP) + Nicotinamide adenine dinucleotide in the cytoplasm. enoyl-[acyl-carrier-protein] reductase (NADH) (n-C10:0) (EC 1.3.1.9), encoded by AYS40_RS02030. MetaNetX MNXR68768.
- Decanoyl-ACP (n-C10:0ACP) + proton + Malonyl-[acyl-carrier protein] → 3-Oxododecanoyl-[acyl-carrier protein] + acyl carrier protein + Carbon dioxide in the cytoplasm. 3-oxoacyl-[acyl-carrier-protein] synthase (n-C12:0) (EC 2.3.1.41), encoded by AYS40_RS04575 and AYS40_RS02185. MetaNetX MNXR81381.
- 3-Oxododecanoyl-[acyl-carrier protein] + proton + Nicotinamide adenine dinucleotide phosphate - reduced ⇌ (R)-3-Hydroxydodecanoyl-[acyl-carrier protein] + Nicotinamide adenine dinucleotide phosphate in the cytoplasm. 3-oxoacyl-[acyl-carrier-protein] reductase (n-C12:0) (EC 1.1.1.100), encoded by AYS40_RS06985 or AYS40_RS04585 or WP_001160851.1. MetaNetX MNXR68184.
- (R)-3-Hydroxydodecanoyl-[acyl-carrier protein] → Water + trans-Dodec-2-enoyl-[acyl-carrier protein] in the cytoplasm. 3-hydroxyacyl-[acyl-carrier-protein] dehydratase (n-C12:0) (EC 4.2.1.59), no gene assigned. MetaNetX MNXR68168.
- proton + Nicotinamide adenine dinucleotide - reduced + trans-Dodec-2-enoyl-[acyl-carrier protein] → Dodecanoyl-ACP (n-C12:0ACP) + Nicotinamide adenine dinucleotide in the cytoplasm. enoyl-[acyl-carrier-protein] reductase (NADH) (n-C12:0) (EC 1.3.1.9), encoded by AYS40_RS02030. MetaNetX MNXR68770.
- Dodecanoyl-ACP (n-C12:0ACP) + proton + Malonyl-[acyl-carrier protein] → 3-Oxotetradecanoyl-[acyl-carrier protein] + acyl carrier protein + Carbon dioxide in the cytoplasm. 3-oxoacyl-[acyl-carrier-protein] synthase (n-C14:0) (EC 2.3.1.41), encoded by AYS40_RS04575 and AYS40_RS02185. MetaNetX MNXR81382.
- 3-Oxotetradecanoyl-[acyl-carrier protein] + proton + Nicotinamide adenine dinucleotide phosphate - reduced ⇌ (R)-3-Hydroxytetradecanoyl-[acyl-carrier protein] + Nicotinamide adenine dinucleotide phosphate in the cytoplasm. 3-oxoacyl-[acyl-carrier-protein] reductase (n-C14:0) (EC 1.1.1.100), encoded by AYS40_RS06985 or AYS40_RS04585 or WP_001160851.1. MetaNetX MNXR68185.
- (R)-3-Hydroxytetradecanoyl-[acyl-carrier protein] → Water + trans-Tetradec-2-enoyl-[acyl-carrier protein] in the cytoplasm. 3-hydroxyacyl-[acyl-carrier-protein] dehydratase (n-C14:0) (EC 4.2.1.59), no gene assigned. MetaNetX MNXR68170.
- proton + Nicotinamide adenine dinucleotide - reduced + trans-Tetradec-2-enoyl-[acyl-carrier protein] → Myristoyl-ACP (n-C14:0ACP) + Nicotinamide adenine dinucleotide in the cytoplasm. enoyl-[acyl-carrier-protein] reductase (NADH) (n-C14:0) (EC 1.3.1.9), encoded by AYS40_RS02030. MetaNetX MNXR68773.
- proton + Malonyl-[acyl-carrier protein] + Myristoyl-ACP (n-C14:0ACP) → 3-Oxohexadecanoyl-[acyl-carrier protein] + acyl carrier protein + Carbon dioxide in the cytoplasm. 3-oxoacyl-[acyl-carrier-protein] synthase (n-C16:0) (EC 2.3.1.41), encoded by AYS40_RS04575 and AYS40_RS02185. MetaNetX MNXR81383.
- 3-Oxohexadecanoyl-[acyl-carrier protein] + proton + Nicotinamide adenine dinucleotide phosphate - reduced ⇌ R-3-hydroxypalmitoyl-[acyl-carrier protein] + Nicotinamide adenine dinucleotide phosphate in the cytoplasm. 3-oxoacyl-[acyl-carrier-protein] reductase (n-C16:0) (EC 1.1.1.100), encoded by AYS40_RS04585 or AYS40_RS06985 or WP_001160851.1. MetaNetX MNXR68186.
- Acetoacetyl-ACP + 23 proton + 7 Malonyl-[acyl-carrier protein] + 16 Nicotinamide adenine dinucleotide phosphate - reduced → 7 acyl carrier protein + 7 Carbon dioxide + 8 Water + 16 Nicotinamide adenine dinucleotide phosphate + Octadecanoyl-ACP (n-C18:0ACP) in the cytoplasm. Fatty acid biosynthesis (n-C18:0), no gene assigned.
- 3-Oxostearoyl-ACP + proton + Nicotinamide adenine dinucleotide phosphate - reduced → 3-Hydroxystearoyl-ACP + Nicotinamide adenine dinucleotide phosphate in the cytoplasm. Fatty Acid Synthase Polyunsaturated Fatty Acid Biosynthesis (EC 2.3.1.85), encoded by WP_001160851.1. MetaNetX MNXR68187.

Genes: AYS40_RS04585, AYS40_RS06985, WP_001160851.1, AYS40_RS02185, AYS40_RS04575, AYS40_RS02030